Path2Models BMID000000140472: Vitamin B6 metabolism
Organism: Staphylococcus aureus (strain USA300 / TCH1516)
8 reactions and 4 genes.
The model assigns no subsystems; reactions are grouped by the KEGG pathway of their KEGG reaction, so a group may be only a fragment of its pathway. Arrows are two-way because the pipeline did not curate directions.

- H(+) + pyridoxamine 5'-phosphate(1-) + ADP <-> ATP + pyridoxaminium(1+) in the intracellular. ATP:pyridoxal 5'-phosphotransferase (EC 2.7.1.35), encoded by USA300HOU_0573.
- H2O + pyridoxamine 5'-phosphate(1-) <-> pyridoxaminium(1+) + phosphate in the intracellular. pyridoxamine-5'-phosphate phosphohydrolase (EC 3.1.3.74), encoded by USA300HOU_0573.
- H(+) + pyridoxine 5'-phosphate(2-) + ADP <-> ATP + pyridoxine in the intracellular. ATP:pyridoxine 5'-phosphotransferase (EC 2.7.1.-, 2.7.1.35), encoded by USA300HOU_0573.
- H2O + pyridoxine 5'-phosphate(2-) <-> pyridoxine + phosphate in the intracellular. pyridoxine-5'-phosphate phosphohydrolase (EC 3.1.3.74), encoded by USA300HOU_0573.
- H2O + 4-(phosphonooxy)-L-threonine <-> 4-hydroxy-L-threonine + phosphate in the intracellular. O-Phospho-4-hydroxy-L-threonine phospho-lyase (adding water) (EC 4.2.3.1), encoded by USA300HOU_1274.
- H(+) + pyridoxal 5'-phosphate + 3 H2O + L-glutamate + phosphate <-> D-ribulose 5-phosphate(2-) + L-glutamine zwitterion + D-glyceraldehyde 3-phosphate in the intracellular. Pyridoxal 5-phosphate synthase (EC 4.3.3.6), encoded by USA300HOU_0512 or USA300HOU_0511.
- H(+) + pyridoxal 5'-phosphate + ADP <-> ATP + pyridoxal in the intracellular. ATP:pyridoxal 5'-phosphotransferase (EC 2.7.1.35), encoded by USA300HOU_0573.
- pyridoxal + phosphate <-> pyridoxal 5'-phosphate + H2O in the intracellular. pyridoxal-5'-phosphate phosphohydrolase (EC 3.1.3.74), encoded by USA300HOU_0573.